One subsystem of Lactobacillus hamsteri DSM 5661 = JCM 6256 (Tjmoutinho/Lactobacillus), a genome-scale metabolic model of Lactobacillus hamsteri DSM 5661 = JCM 6256: 4 reactions and 3 genes.
The model file names no subsystems; reactions are grouped by the subsystem or pathway that their identifiers have in BiGG, VMH, KEGG or MetaCyc, so a group may be only a fragment of its pathway.

reaction | equation | compartment | EC | gene rule | PMID
rxn04779 | H2O + H+ + Cyromazine <-> NH3 + N-Cyclopropylammeline | cytosol | 3.5.4.- | 1423754_._3_._peg_._1753 | -
rxn04780 | H2O + H+ + N-Cyclopropylammeline <-> NH3 + N-Cyclopropylammelide | cytosol | 3.5.4.- | 1423754_._3_._peg_._1753 | -
rxn04781 | H2O + H+ + N-Cyclopropylammelide <-> Cyanuric acid + Cyclopropylamine | cytosol | 3.5.4.- | 1423754_._3_._peg_._1753 | -
biuret amidohydrolase | H2O + Biuret <-> NH3 + Allophanate | cytosol | 3.5.1.84 | 1423754_._3_._peg_._317 or 1423754_._3_._peg_._692 | -

Subsystem: Atrazine degradation